One subsystem of faecalibacterium_taiwanense (brovolia/bacmodel), a genome-scale metabolic model of Faecalibacterium taiwanense: 3 reactions and 3 genes.

reaction | equation | compartment | EC | gene rule | PMID
3-Dehydroquinate hydro-lyase | 5-Dehydroquinate -> H2O + 3-Dehydroshikimate | cytosol | 4.2.1.10 | scaffold4_size319973_1 | -
Phosphoenolpyruvate:3-phosphoshikimate 5-O-(1-carboxyvinyl)-transferase | Phosphoenolpyruvate + 3-phosphoshikimate <-> Phosphate + 5-O--1-Carboxyvinyl-3-phosphoshikimate | cytosol | 2.5.1.19 | scaffold4_size319973_81 | -
5-O-(1-Carboxyvinyl)-3-phosphoshikimate phosphate-lyase (chorismate-forming) | 5-O--1-Carboxyvinyl-3-phosphoshikimate -> Phosphate + Chorismate | cytosol | 4.2.3.5 | scaffold4_size319973_77 | -

Genes: scaffold4_size319973_77, scaffold4_size319973_1, scaffold4_size319973_81

Subsystem: chorismate biosynthesis from 3-dehydroquinate